KBase model GCF_000828475.1: Phenylalanine, tyrosine and tryptophan biosynthesis
Organism: Methyloceanibacter caenitepidi
19 reactions and 17 genes.
The model file names no subsystems; reactions are grouped by the subsystem or pathway that their identifiers have in BiGG, VMH, KEGG or MetaCyc, so a group may be only a fragment of its pathway.

1. ATP:shikimate 3-phosphotransferase (rxn01739_c0), EC 2.7.1.71
   ATP + Shikimate ⇌ ADP + H+ + 3-phosphoshikimate  (cytosol)
   Genes: GL4_RS15965

2. Phosphoenolpyruvate:3-phosphoshikimate 5-O-(1-carboxyvinyl)-transferase (rxn02476_c0), EC 2.5.1.19
   Phosphoenolpyruvate + 3-phosphoshikimate ⇌ Phosphate + 5-O--1-Carboxyvinyl-3-phosphoshikimate  (cytosol)
   Genes: GL4_RS02675

3. 5-O-(1-Carboxyvinyl)-3-phosphoshikimate phosphate-lyase (chorismate-forming) (rxn01255_c0), EC 4.2.3.5
   5-O--1-Carboxyvinyl-3-phosphoshikimate → Phosphate + Chorismate  (cytosol)
   Genes: GL4_RS05240

4. Chorismate pyruvate-lyase (amino-accepting) (rxn00727_c0), EC 4.1.3.27
   L-Glutamine + Chorismate → Pyruvate + L-Glutamate + H+ + Anthranilate  (cytosol)
   Genes: GL4_RS10240 and GL4_RS10250

5. N-(5-Phospho-D-ribosyl)anthranilate:pyrophosphate phosphoribosyl-transferase (rxn00791_c0), EC 2.4.2.18
   Anthranilate + PRPP → PPi + H+ + N-5-phosphoribosyl-anthranilate  (cytosol)
   Genes: GL4_RS10235

6. N-(5-Phospho-beta-D-ribosyl)anthranilate ketol-isomerase (rxn02508_c0), EC 5.3.1.24
   N-5-phosphoribosyl-anthranilate ⇌ 1-(2-carboxyphenylamino)-1-deoxyribulose 5-phosphate  (cytosol)
   Genes: GL4_RS02710

7. 1-(2-Carboxyphenylamino)-1-deoxy-D-ribulose-5-phosphate carboxy-lyase(cyclizing) (rxn02507_c0), EC 4.1.1.48
   H+ + 1-(2-carboxyphenylamino)-1-deoxyribulose 5-phosphate → H2O + CO2 + Indoleglycerol phosphate  (cytosol)
   Genes: GL4_RS10230

8. (1S,2R)-1-C-(indol-3-yl)glycerol 3-phosphate D-glyceraldehyde-3-phosphate-lyase (rxn01682_c0), EC 4.1.2.8, 4.2.1.20
   Indoleglycerol phosphate ⇌ Glyceraldehyde3-phosphate + indol  (cytosol)
   Genes: GL4_RS02715 and GL4_RS02720

9. L-serine hydro-lyase (adding indole; L-tryptophan-forming) (rxn00474_c0), EC 4.2.1.122, 4.2.1.20
   L-Serine + indol → H2O + L-Tryptophan  (cytosol)
   Genes: GL4_RS02715 and GL4_RS02720

10. chorismate pyruvate-lyase (amino-accepting; anthranilate-forming) (rxn00726_c0), EC 4.1.3.27
   NH3 + Chorismate → H2O + Pyruvate + H+ + Anthranilate  (cytosol)
   Genes: GL4_RS10240 and GL4_RS10250

11. Chorismate pyruvatemutase (rxn01256_c0), EC 5.4.99.5
   Chorismate → Prephenate  (cytosol)

12. Prephenate:NAD+ oxidoreductase(decarboxylating) (rxn01268_c0), EC 1.3.1.12
   NAD + Prephenate → NADH + CO2 + p-hydroxyphenylpyruvate  (cytosol)
   Genes: GL4_RS00115

13. Prephenate:NADP+ oxidoreductase(decarboxylating) (rxn01269_c0), EC 1.3.1.13
   NADP + Prephenate → NADPH + CO2 + p-hydroxyphenylpyruvate  (cytosol)
   Genes: GL4_RS00115

14. prephenate hydro-lyase (decarboxylating; phenylpyruvate-forming) (rxn01000_c0), EC 4.2.1.51, 4.2.1.91
   H+ + Prephenate → H2O + CO2 + Phenylpyruvate  (cytosol)
   Genes: GL4_RS03660

15. L-arogenate:2-oxoglutarate aminotransferase (rxn01270_c0), EC 2.6.1.57, 2.6.1.78
   Oxaloacetate + Pretyrosine ⇌ L-Aspartate + Prephenate  (cytosol)
   Genes: GL4_RS00110

16. Shikimate:NADP+ 3-oxidoreductase (rxn01740_c0), EC 1.1.1.25, 1.1.1.282
   NADP + Shikimate ⇌ NADPH + H+ + 3-Dehydroshikimate  (cytosol)
   Genes: GL4_RS01565

17. Phosphoenolpyruvate:D-erythrose-4-phosphate C-(1-carboxyvinyl)transferase (phosphate hydrolysing, 2-carboxy-2-oxoethyl-forming) (rxn01332_c0), EC 2.5.1.54, 4.1.2.15
   H2O + Phosphoenolpyruvate + D-Erythrose4-phosphate → Phosphate + DAHP  (cytosol)
   Genes: GL4_RS11995

18. 2-Dehydro-3-deoxy-D-arabino-heptonate 7-phosphate phosphate-lyase (cyclyzing) (rxn02212_c0), EC 4.2.3.4
   DAHP → Phosphate + 5-Dehydroquinate  (cytosol)
   Genes: GL4_RS15970

19. 3-Dehydroquinate hydro-lyase (rxn02213_c0), EC 4.2.1.10
   5-Dehydroquinate → H2O + 3-Dehydroshikimate  (cytosol)
   Genes: GL4_RS08400